Cardiolipin Biosynthesis CL(16:1(9Z)/16:1(9Z)/22:5(4Z,7Z,10Z,13Z,16Z)/16:0) (SMP0069022, PW070035)

Organism: Mus musculus
Category: Metabolite Pathway / Metabolic
Propagated by homology from SMP0027573

Description:
Cardiolipin (CL) is an important component of the inner mitochondrial membrane where it constitutes about 20% of the total lipid composition. It is essential for the optimal function of numerous enzymes that are involved in mitochondrial energy metabolism (Wikipedia). Cardiolipin biosynthesis occurs mainly in the mitochondria, but there also exists an alternative synthesis route for CDP-diacylglycerol that takes place in the endoplasmic reticulum. This second route may supplement this pathway. All membrane-localized enzymes are coloured dark green in the image. First, dihydroxyacetone phosphate (or glycerone phosphate) from glycolysis is used by the cytosolic enzyme glycerol-3-phosphate dehydrogenase [NAD(+)] to synthesize sn-glycerol 3-phosphate. Second, the mitochondrial outer membrane enzyme glycerol-3-phosphate acyltransferase esterifies an acyl-group to the sn-1 position of sn-glycerol 3-phosphate to form 1-acyl-sn-glycerol 3-phosphate (lysophosphatidic acid or LPA). Third, the enzyme 1-acyl-sn-glycerol-3-phosphate acyltransferase converts LPA into phosphatidic acid (PA or 1,2-diacyl-sn-glycerol 3-phosphate) by esterifying an acyl-group to the sn-2 position of the glycerol backbone. PA is then transferred to the inner mitochondrial membrane to continue cardiolipin synthesis. Fourth, magnesium-dependent phosphatidate cytidylyltransferase catalyzes the conversion of PA into CDP-diacylglycerol. Fifth, CDP-diacylglycerol--glycerol-3-phosphate 3-phosphatidyltransferase synthesizes phosphatidylglycerophosphate (PGP). Sixth, phosphatidylglycerophosphatase and protein-tyrosine phosphatase dephosphorylates PGP to form phosphatidylglycerol (PG). Last, cardiolipin synthase catalyzes the synthesis of cardiolipin by transferring a phosphatidyl group from a second CDP-diacylglycerol to PG. It requires a divalent metal cation cofactor.

Proteins:
Glycerol-3-phosphate acyltransferase 1, mitochondrial (Gpam, Q61586); Phosphatidylglycerophosphatase and protein-tyrosine phosphatase 1 (Ptpmt1, Q66GT5); CDP-diacylglycerol--glycerol-3-phosphate 3-phosphatidyltransferase, mitochondrial (Pgs1, Q8BHF7); Phosphatidate cytidylyltransferase 2 (Cds2, Q99L43); 1-acyl-sn-glycerol-3-phosphate acyltransferase epsilon (Agpat5, Q9D1E8); Cardiolipin synthase (CMP-forming) (Crls1, Q80ZM8); Glycerol-3-phosphate dehydrogenase [NAD(+)], cytoplasmic (Gpd1, P13707)

Metabolites:
CDP-DG(16:1(9Z)/16:1(9Z)); CDP-DG(22:5(4Z,7Z,10Z,13Z,16Z)/16:0); CL(16:1(9Z)/16:1(9Z)/22:5(4Z,7Z,10Z,13Z,16Z)/16:0); Coenzyme A; Cytidine monophosphate; Cytidine triphosphate; Dihydroxyacetone phosphate; Glycerol 3-phosphate; Hydrogen Ion; LPA(16:1(9Z)/0:0); NAD; NADH; PA(16:1(9Z)/16:1(9Z)); PG(16:1(9Z)/16:1(9Z)); PGP(16:1(9Z)/16:1(9Z)); Palmitoleyl-CoA; Phosphate; Pyrophosphate; Water

Steps:
1. NADH + Dihydroxyacetone phosphate + Hydrogen Ion => NAD + Glycerol 3-phosphate; enzyme: Glycerol-3-phosphate dehydrogenase [NAD(+)], cytoplasmic (Gpd1)
2. Palmitoleyl-CoA + Glycerol 3-phosphate => Coenzyme A + LPA(16:1(9Z)/0:0); enzyme: Glycerol-3-phosphate acyltransferase 1, mitochondrial (Gpam)
3. LPA(16:1(9Z)/0:0) + Palmitoleyl-CoA => Coenzyme A + PA(16:1(9Z)/16:1(9Z)); enzyme: 1-acyl-sn-glycerol-3-phosphate acyltransferase epsilon (Agpat5)
4. Transport: PA(16:1(9Z)/16:1(9Z)) [Mitochondrial Outer Membrane] => PA(16:1(9Z)/16:1(9Z)) [Mitochondrial Inner Membrane]
5. Cytidine triphosphate + PA(16:1(9Z)/16:1(9Z)) => CDP-DG(16:1(9Z)/16:1(9Z)) + Pyrophosphate; enzyme: Phosphatidate cytidylyltransferase 2 (Cds2); EC 2.7.7.41
6. CDP-DG(16:1(9Z)/16:1(9Z)) + Glycerol 3-phosphate => Cytidine monophosphate + PGP(16:1(9Z)/16:1(9Z)); enzyme: CDP-diacylglycerol--glycerol-3-phosphate 3-phosphatidyltransferase, mitochondrial (Pgs1); EC 2.7.8.5
7. PGP(16:1(9Z)/16:1(9Z)) + Water => PG(16:1(9Z)/16:1(9Z)) + Phosphate; enzyme: Phosphatidylglycerophosphatase and protein-tyrosine phosphatase 1 (Ptpmt1)
8. PG(16:1(9Z)/16:1(9Z)) + CDP-DG(22:5(4Z,7Z,10Z,13Z,16Z)/16:0) => Cytidine monophosphate + CL(16:1(9Z)/16:1(9Z)/22:5(4Z,7Z,10Z,13Z,16Z)/16:0); enzyme: Cardiolipin synthase (CMP-forming) (Crls1)

Linked pathways:
Glycolysis via Dihydroxyacetone phosphate

References:
PMID 22409430